Path2Models BMID000000140451: D-Alanine metabolism
Organism: Micrococcus luteus (strain ATCC 4698 / DSM 20030 / JCM 1464 / NBRC 3333 / NCIMB 9278 / NCTC 2665 / VKM Ac-2230)
2 reactions and 4 genes.
The model assigns no subsystems; reactions are grouped by the KEGG pathway of their KEGG reaction, so a group may be only a fragment of its pathway. Arrows are two-way because the pipeline did not curate directions.

1. D-alanine:D-alanine ligase (ADP-forming), EC 6.3.2.4
   H(+) + D-alanyl-D-alanine + ADP + phosphate <-> 2 D-alanine zwitterion + ATP  (intracellular)
   Genes: Mlut_08790 or MetaCyc_GHH6_877_MONOMER

2. alanine racemase, EC 5.1.1.1
   D-alanine zwitterion <-> L-alanine zwitterion  (intracellular)
   Genes: Mlut_16720 or MetaCyc_GHH6_1669_MONOMER

Genes: Mlut_08790, MetaCyc_GHH6_877_MONOMER, Mlut_16720, MetaCyc_GHH6_1669_MONOMER